One subsystem of . (ModelSEED/MicrobiomeNotebooks), a genome-scale metabolic model of Marvinbryantia formatexigens DSM 14469: 6 reactions and 5 genes.
The model file names no subsystems; reactions are grouped by the subsystem or pathway that their identifiers have in BiGG, VMH, KEGG or MetaCyc, so a group may be only a fragment of its pathway.

1. 3-oxo-glutaryl-[acp] methyl ester synthase
   Malonyl-acyl-carrierprotein- + Malonyl-acp-methyl-ester <-> CO2 + ACP + 3-Ketoglutaryl-ACP-methyl-ester  (cytosol)
   Genes: GEHMID_11240

2. 3-oxo-glutaryl-[acp] methyl ester reductase, EC 1.1.1.100
   NADPH + H+ + 3-Ketoglutaryl-ACP-methyl-ester <-> NADP + 3-Hydroxyglutaryl-ACP-methyl-ester  (cytosol)
   Genes: GEHMID_11235

3. RXN-11477, EC 4.2.1.59
   3-Hydroxyglutaryl-ACP-methyl-ester -> H2O + Enoylglutaryl-ACP-methyl-esters  (cytosol)
   Genes: GEHMID_11250

4. 3-oxo-pimeloyl-[acp] methyl ester reductase, EC 1.1.1.100
   NADPH + H+ + 3-Ketopimeloyl-ACP-methyl-esters <-> NADP + 3-hydroxypimeloyl-ACP-methyl-esters  (cytosol)
   Genes: GEHMID_08005 or GEHMID_11235 or GEHMID_11235

5. RXN-11481, EC 4.2.1.59
   3-hydroxypimeloyl-ACP-methyl-esters -> H2O + Enoylpimeloyl-ACP-methyl-esters  (cytosol)
   Genes: GEHMID_11250

6. RXN-11482, EC 1.3.1.10
   NADPH + H+ + Enoylpimeloyl-ACP-methyl-esters <-> NADP + O-[S-(6-methoxycarbonylhexanoyl)pantetheine-4'-phosphoryl]-L-serine(1-) residue  (cytosol)
   Genes: GEHMID_11225

Subsystem: biotin biosynthesis I